Oxidative Phosphorylation in Escherichia coli (genome 562.5742)
Subsystem of BiGGr 562_5742, a genome-scale metabolic model of Escherichia coli (genome 562.5742). It holds 49 reactions and 94 genes.
The model file names no subsystems; reactions are grouped by the subsystem or pathway that their identifiers have in BiGG, VMH, KEGG or MetaCyc, so a group may be only a fragment of its pathway.

reaction | equation | compartment | EC | gene rule | PMID
glycerol-3-phosphate dehydrogenase (ubiquinone-8) | sn-glycerol 3-phosphate(2-) + ubiquinone-8 → glycerone phosphate(2-) + ubiquinol-8 | cytosol | - | (MNFGAFFD_03072 and MNFGAFFD_03071 and MNFGAFFD_03070) or MNFGAFFD_04356 | -
gamma-butyrobetainyl-CoA: carnitine CoA transferase | gamma-butyrobetainyl-CoA(3-) + (R)-carnitine ⇌ (R)-carnitinyl-CoA(3-) + 4-(trimethylammonio)butanoate | cytosol | 2.8.3.21 | MNFGAFFD_00768 | -
crotonobetainyl-CoA: carnitine CoA transferase | (R)-carnitine + (E)-4-(trimethylammonio)but-2-enoyl-CoA(3-) ⇌ (R)-carnitinyl-CoA(3-) + (E)-4-(trimethylammonio)but-2-enoate | cytosol | 2.8.3.21 | MNFGAFFD_00768 | -
Carnityl-CoA dehydratse | (R)-carnitinyl-CoA(3-) ⇌ (E)-4-(trimethylammonio)but-2-enoyl-CoA(3-) + H2O | cytosol | 4.2.1.149 | MNFGAFFD_00766 | -
carnitine-CoA racemase | (R)-carnitinyl-CoA(3-) ⇌ (S)-carnitinyl-CoA(3-) | cytosol | 5.1.1 | MNFGAFFD_00766 | -
Crotonobetaine-CoA Ligase | ATP(4-) + coenzyme A(4-) + (E)-4-(trimethylammonio)but-2-enoate → ADP(3-) + (E)-4-(trimethylammonio)but-2-enoyl-CoA(3-) + phosphate | cytosol | - | MNFGAFFD_00767 | -
ATP synthase (four protons for one ATP) (periplasm) | ADP(3-) [cytosol] + 4 hydron [periplasm] + phosphate [cytosol] ⇌ ATP(4-) [cytosol] + H2O [cytosol] + 3 hydron [cytosol] | several | 3.6.3.14 | (MNFGAFFD_00040 and MNFGAFFD_00032 and MNFGAFFD_00034 and MNFGAFFD_00036 and MNFGAFFD_00035 and MNFGAFFD_00033 and MNFGAFFD_00039 and MNFGAFFD_00037 and MNFGAFFD_00038) or (MNFGAFFD_00032 and MNFGAFFD_00034 and MNFGAFFD_00036 and MNFGAFFD_00035 and MNFGAFFD_00033 and MNFGAFFD_00039 and MNFGAFFD_00037 and MNFGAFFD_00038) | -
polyphosphate kinase | ATP(4-) + diphosphate(3-) → ADP(3-) + triphosphate(4-) | cytosol | - | MNFGAFFD_03355 | -
polyphosphate kinase | ATP(4-) + phosphate → ADP(3-) + diphosphate(3-) | cytosol | - | MNFGAFFD_03355 | -
D-Carnitine-CoA Ligase | ATP(4-) + coenzyme A(4-) + (S)-carnitine → ADP(3-) + (S)-carnitinyl-CoA(3-) + phosphate | cytosol | - | MNFGAFFD_00767 | -
Carnitine-CoA Ligase | ATP(4-) + coenzyme A(4-) + (R)-carnitine → ADP(3-) + (R)-carnitinyl-CoA(3-) + phosphate | cytosol | - | MNFGAFFD_00769 | -
NADH dehydrogenase (demethylmenaquinone-8 & 0 protons) | 2-demethylmenaquinone-8 + hydron + NADH(2-) → 2-demethylmenaquinol-8 + NAD(1-) | cytosol | - | MNFGAFFD_01842 or MNFGAFFD_01740 or MNFGAFFD_00793 or MNFGAFFD_00010 | -
Trimethylamine N-oxide reductase (demethylmenaquinol 8) | 2-demethylmenaquinol-8 + hydron + trimethylamine N-oxide → 2-demethylmenaquinone-8 + H2O + trimethylammonium | cytosol | - | MNFGAFFD_01632 and MNFGAFFD_01633 and MNFGAFFD_01631 | -
glycerol-3-phosphate dehydrogenase (demethylmenaquinone-8) | 2-demethylmenaquinone-8 + sn-glycerol 3-phosphate(2-) → 2-demethylmenaquinol-8 + glycerone phosphate(2-) | cytosol | 1.1.99.5 | MNFGAFFD_03072 and MNFGAFFD_03071 and MNFGAFFD_03070 | -
Dimethyl sulfoxide reductase (Demethylmenaquinol 8) | 2-demethylmenaquinol-8 + dimethyl sulfoxide → 2-demethylmenaquinone-8 + dimethyl sulfide + H2O | cytosol | - | MNFGAFFD_01632 and MNFGAFFD_01633 and MNFGAFFD_01631 | -
NADPH Quinone Reductase (2-Demethylmenaquinone-8) | 2-demethylmenaquinone-8 + hydron + NADPH(4-) → 2-demethylmenaquinol-8 + NADP(3-) | cytosol | - | MNFGAFFD_03983 | -
Trimethylamine N-oxide reductase (demethylmenaquinol 8) (periplasm) | 2-demethylmenaquinol-8 [cytosol] + hydron [periplasm] + trimethylamine N-oxide [periplasm] → 2-demethylmenaquinone-8 [cytosol] + H2O [periplasm] + trimethylammonium [periplasm] | several | - | (MNFGAFFD_01733 and MNFGAFFD_01732) or (MNFGAFFD_02635 and MNFGAFFD_02636) | -
Hydrogenase (Demethylmenaquinone-8: 2 protons) (periplasm) | 2-demethylmenaquinone-8 [cytosol] + dihydrogen [cytosol] + 2 hydron [cytosol] → 2-demethylmenaquinol-8 [cytosol] + 2 hydron [periplasm] | several | 1.18.99.1 | (MNFGAFFD_01710 and MNFGAFFD_01711 and MNFGAFFD_01709) or (MNFGAFFD_03955 and MNFGAFFD_03958 and MNFGAFFD_03957 and MNFGAFFD_03956) | -
Dimethyl sulfoxide reductase (Demethylmenaquinol 8) (periplasm) | 2-demethylmenaquinol-8 [cytosol] + dimethyl sulfoxide [periplasm] → 2-demethylmenaquinone-8 [cytosol] + dimethyl sulfide [periplasm] + H2O [periplasm] | several | - | MNFGAFFD_02635 and MNFGAFFD_02636 | -
NADH dehydrogenase (demethylmenaquinone-8 & 3 protons) (periplasm) | 2-demethylmenaquinone-8 [cytosol] + 4 hydron [cytosol] + NADH(2-) [cytosol] → 2-demethylmenaquinol-8 [cytosol] + 3 hydron [periplasm] + NAD(1-) [cytosol] | several | 1.6.5.3 | MNFGAFFD_03101 and MNFGAFFD_03099 and MNFGAFFD_03106 and MNFGAFFD_03104 and MNFGAFFD_03100 and MNFGAFFD_03110 and MNFGAFFD_03098 and MNFGAFFD_03109 and MNFGAFFD_03105 and MNFGAFFD_03103 and MNFGAFFD_03108 and MNFGAFFD_03102 and MNFGAFFD_03107 | -
NAD(P) transhydrogenase (periplasm) | 2 hydron [periplasm] + NADH(2-) [cytosol] + NADP(3-) [cytosol] → 2 hydron [cytosol] + NAD(1-) [cytosol] + NADPH(4-) [cytosol] | several | 1.6.1.1 | MNFGAFFD_02345 and MNFGAFFD_02346 | -
NADH dehydrogenase (menaquinone-8 & 0 protons) | hydron + menaquinone-8 + NADH(2-) → menaquinol-8 + NAD(1-) | cytosol | - | MNFGAFFD_01842 or MNFGAFFD_00010 or MNFGAFFD_00793 or MNFGAFFD_01740 | -
Dimethyl sulfoxide reductase (Menaquinol 8) | dimethyl sulfoxide + menaquinol-8 → dimethyl sulfide + H2O + menaquinone-8 | cytosol | - | (MNFGAFFD_02332 and MNFGAFFD_02333 and MNFGAFFD_02331 and MNFGAFFD_02330) or (MNFGAFFD_01632 and MNFGAFFD_01633 and MNFGAFFD_01631) | -
glycerol-3-phosphate dehydrogenase (menaquinone-8) | sn-glycerol 3-phosphate(2-) + menaquinone-8 → glycerone phosphate(2-) + menaquinol-8 | cytosol | - | MNFGAFFD_03072 and MNFGAFFD_03071 and MNFGAFFD_03070 | -
Trimethylamine N-oxide reductase (menaquinol 8) | hydron + menaquinol-8 + trimethylamine N-oxide → H2O + menaquinone-8 + trimethylammonium | cytosol | - | (MNFGAFFD_01632 and MNFGAFFD_01633 and MNFGAFFD_01631) or (MNFGAFFD_02332 and MNFGAFFD_02333 and MNFGAFFD_02331 and MNFGAFFD_02330) | -
Hydrogenase (menaquinone8: 2 protons) (periplasm) | dihydrogen [cytosol] + 2 hydron [cytosol] + menaquinone-8 [cytosol] → 2 hydron [periplasm] + menaquinol-8 [cytosol] | several | - | (MNFGAFFD_01710 and MNFGAFFD_01711 and MNFGAFFD_01709) or (MNFGAFFD_03955 and MNFGAFFD_03958 and MNFGAFFD_03957 and MNFGAFFD_03956) | -
Trimethylamine N-oxide reductase (menaquinol 8) (periplasm) | hydron [periplasm] + menaquinol-8 [cytosol] + trimethylamine N-oxide [periplasm] → H2O [periplasm] + menaquinone-8 [cytosol] + trimethylammonium [periplasm] | several | - | (MNFGAFFD_01733 and MNFGAFFD_01732) or (MNFGAFFD_02635 and MNFGAFFD_02636) | -
L-Lactate dehydrogenase (menaquinone) | (S)-lactate + menaquinone-8 → menaquinol-8 + pyruvate | cytosol | 1.1.2.3 | (MNFGAFFD_01025 and MNFGAFFD_01027 and MNFGAFFD_01026) or MNFGAFFD_04554 | -
Dimethyl sulfoxide reductase (Menaquinol 8) (periplasm) | dimethyl sulfoxide [periplasm] + menaquinol-8 [cytosol] → dimethyl sulfide [periplasm] + H2O [periplasm] + menaquinone-8 [cytosol] | several | - | MNFGAFFD_02635 and MNFGAFFD_02636 | -
NADPH Quinone Reductase (Menaquinone-8) | hydron + menaquinone-8 + NADPH(4-) → menaquinol-8 + NADP(3-) | cytosol | - | MNFGAFFD_03983 | -
cytochrome oxidase bd (menaquinol-8: 2 protons) (periplasm) | 2 hydron [cytosol] + menaquinol-8 [cytosol] + 0.5 dioxygen [cytosol] → H2O [cytosol] + 2 hydron [periplasm] + menaquinone-8 [cytosol] | several | - | MNFGAFFD_01715 and MNFGAFFD_01716 | -
NADH dehydrogenase (menaquinone-8 & 3 protons) (periplasm) | 4 hydron [cytosol] + menaquinone-8 [cytosol] + NADH(2-) [cytosol] → 3 hydron [periplasm] + menaquinol-8 [cytosol] + NAD(1-) [cytosol] | several | 1.6.5.3 | MNFGAFFD_03101 and MNFGAFFD_03099 and MNFGAFFD_03106 and MNFGAFFD_03104 and MNFGAFFD_03100 and MNFGAFFD_03110 and MNFGAFFD_03098 and MNFGAFFD_03109 and MNFGAFFD_03105 and MNFGAFFD_03103 and MNFGAFFD_03108 and MNFGAFFD_03102 and MNFGAFFD_03107 | -
quinol monooxygenase (menaquinol 8) | menaquinol-8 + 2 dioxygen → 2 hydron + menaquinone-8 + 2 superoxide | cytosol | - | MNFGAFFD_03984 | -
nitrite Reductase (NADH) | 5 hydron + 3 NADH(2-) + nitrite → 2 H2O + 3 NAD(1-) + ammonium | cytosol | 1.7.1.15, 1.7.1.4 | MNFGAFFD_04303 and MNFGAFFD_04302 | -
NAD transhydrogenase | NAD(1-) + NADPH(4-) → NADH(2-) + NADP(3-) | cytosol | 1.6.1.1, 1.6.1.2, 1.6.1.3 | MNFGAFFD_00293 | -
NADH dehydrogenase (ubiquinone-8 ) | hydron + NADH(2-) + ubiquinone-8 → NAD(1-) + ubiquinol-8 | cytosol | - | MNFGAFFD_01842 or MNFGAFFD_00793 or MNFGAFFD_00010 or MNFGAFFD_01740 | -
NADH dehydrogenase (ubiquinone-8 & 3 protons) (periplasm) | 4 hydron [cytosol] + NADH(2-) [cytosol] + ubiquinone-8 [cytosol] → 3 hydron [periplasm] + NAD(1-) [cytosol] + ubiquinol-8 [cytosol] | several | 1.6.5.3 | MNFGAFFD_03743 | -
cytochrome oxidase bd (ubiquinol-8: 2 protons) (periplasm) | 2 hydron [cytosol] + 0.5 dioxygen [cytosol] + ubiquinol-8 [cytosol] → H2O [cytosol] + 2 hydron [periplasm] + ubiquinone-8 [cytosol] | several | - | (MNFGAFFD_01715 and MNFGAFFD_01716) or (MNFGAFFD_01464 and MNFGAFFD_01463 and MNFGAFFD_01465) | -
NADPH Quinone Reductase (Ubiquinone-8) | hydron + NADPH(4-) + ubiquinone-8 → NADP(3-) + ubiquinol-8 | cytosol | - | MNFGAFFD_03983 | -
hydrogenase (ubiquinone-8: 2 protons) (periplasm) | dihydrogen [cytosol] + 2 hydron [cytosol] + ubiquinone-8 [cytosol] → 2 hydron [periplasm] + ubiquinol-8 [cytosol] | several | - | (MNFGAFFD_01710 and MNFGAFFD_01711 and MNFGAFFD_01709) or (MNFGAFFD_03955 and MNFGAFFD_03958 and MNFGAFFD_03957 and MNFGAFFD_03956) or (MNFGAFFD_03546 and MNFGAFFD_03547 and MNFGAFFD_03548 and MNFGAFFD_03544 and MNFGAFFD_03545 and MNFGAFFD_03543) | -
cytochrome oxidase bo3 (ubiquinol-8: 4 protons) (periplasm) | 4 hydron [cytosol] + 0.5 dioxygen [cytosol] + ubiquinol-8 [cytosol] → H2O [cytosol] + 4 hydron [periplasm] + ubiquinone-8 [cytosol] | several | - | MNFGAFFD_01151 and MNFGAFFD_01150 and MNFGAFFD_01148 and MNFGAFFD_01149 | -
formate dehydrogenase (quinone-8) (periplasm) | formate [periplasm] + 2 hydron [cytosol] + ubiquinone-8 [cytosol] → CO2 [periplasm] + hydron [periplasm] + ubiquinol-8 [cytosol] | several | - | (MNFGAFFD_00218 and MNFGAFFD_00220 and MNFGAFFD_00217) or (MNFGAFFD_02244 and MNFGAFFD_02247 and MNFGAFFD_02246) | -
Formate Dehydrogenase (menaquinone-8) (periplasm) | formate [periplasm] + 2 hydron [cytosol] + menaquinone-8 [cytosol] → CO2 [periplasm] + hydron [periplasm] + menaquinol-8 [cytosol] | several | - | (MNFGAFFD_02244 and MNFGAFFD_02247 and MNFGAFFD_02246) or (MNFGAFFD_00218 and MNFGAFFD_00220 and MNFGAFFD_00217) | -
pyruvate oxidase | H2O + pyruvate + ubiquinone-8 → acetate + CO2 + ubiquinol-8 | cytosol | - | MNFGAFFD_01608 | -
Glucose dehydrogenase (ubiquinone-8 as acceptor) (periplasm) | D-glucopyranose [periplasm] + H2O [periplasm] + ubiquinone-8 [cytosol] → D-gluconate [periplasm] + hydron [periplasm] + ubiquinol-8 [cytosol] | several | - | MNFGAFFD_00874 or MNFGAFFD_01574 | -
L-Lactate dehydrogenase (ubiquinone) | (S)-lactate + ubiquinone-8 → pyruvate + ubiquinol-8 | cytosol | 1.1.2.3 | (MNFGAFFD_01027 and MNFGAFFD_01025 and MNFGAFFD_01026) or MNFGAFFD_04554 | -
D-lactate dehydrogenase | (R)-lactate + ubiquinone-8 → pyruvate + ubiquinol-8 | cytosol | - | MNFGAFFD_02969 | -
quinol monooxygenase (Ubiquinol-8) | 2 dioxygen + ubiquinol-8 → 2 hydron + 2 superoxide + ubiquinone-8 | cytosol | - | MNFGAFFD_03984 | -
succinate dehydrogenase (irreversible) | ubiquinone-8 + succinate(2-) → fumarate(2-) + ubiquinol-8 | cytosol | - | MNFGAFFD_01452 and MNFGAFFD_01453 and MNFGAFFD_01454 and MNFGAFFD_01455 | -